One subsystem of Path2Models BMID000000140936, a genome-scale metabolic model of Leptospira borgpetersenii serovar Hardjo-bovis (strain L550): 1 reaction and 1 gene.
The model assigns no subsystems; reactions are grouped by the KEGG pathway of their KEGG reaction, so a group may be only a fragment of its pathway. Arrows are two-way because the pipeline did not curate directions.

reaction | equation | compartment | EC | gene rule | PMID
(3S)-3-hydroxyacyl-CoA hydro-lyase | H2O + 2,3-didehydroadipoyl-CoA <-> 3-hydroxyadipyl-CoA | intracellular | 4.2.1.17 | LBL_2787 | -

Subsystem: Caprolactam degradation